A KEGG organism pathway
Organism: Halobacterium sp. NMX12-1 (Prokaryotes > Archaea > Methanobacteriota > Halobacterium)
Genes are placed on KEGG's reference pathway by orthology. The organism may not use every step.
Only part of this genome's gene assignments is listed here.

Reactions:
  L-Glutamate => L-Glutamyl 5-phosphate. ATP + L-Glutamate <=> ADP + L-Glutamyl 5-phosphate (R00239, EC 2.7.2.11). Catalysed by glutamate 5-kinase: proB (ABSL23_10975).

This pathway is Carbapenem biosynthesis - Halobacterium sp. NMX12-1.
KEGG pathway hanx00332
Class: Metabolism > Biosynthesis of other secondary metabolites
